One subsystem of Path2Models BMID000000140889, a genome-scale metabolic model of Bacillus tusciae (strain DSM 2912 / NBRC 15312 / T2): 29 reactions and 62 genes.
The model assigns no subsystems; reactions are grouped by the KEGG pathway of their KEGG reaction, so a group may be only a fragment of its pathway. Arrows are two-way because the pipeline did not curate directions.

- ADP + phosphate + succinyl-CoA(5-) ⇌ CoA + succinate(2-) + ATP in the intracellular. Succinate:CoA ligase (ADP-forming) (EC 6.2.1.4, 6.2.1.5), encoded by Btus_1482 or Btus_1483.
- H(+) + succinate(2-) + FAD ⇌ H(+) + FADH2 + fumarate(2-) in the intracellular. Succinate:(acceptor) oxidoreductase (EC 1.3.5.1, 1.3.99.1), encoded by Btus_0635 or Btus_0636 or Btus_0637.
- H2O + fumarate(2-) ⇌ (S)-malate in the intracellular. (S)-malate hydro-lyase (fumarate-forming) (EC 4.2.1.2), encoded by Btus_0510 or Btus_2615.
- H(+) + NADH(2-) + oxaloacetate ⇌ NAD(+) + (S)-malate in the intracellular. (S)-malate:NAD+ oxidoreductase (EC 1.1.1.299, 1.1.1.37, 1.1.1.38), encoded by Btus_2428.
- succinyl-CoA(5-) + (S)-malate ⇌ (S)-malyl-CoA + succinate(2-) in the intracellular. succinyl-CoA:malate CoA-transferase (EC 2.8.3.-), encoded by Btus_1482 or Btus_1483.
- H(+) + NADH(2-) + acetoacetyl-CoA(4-) ⇌ (S)-3-hydroxybutanoyl-CoA(4-) + NAD(+) in the intracellular. (S)-3-Hydroxybutanoyl-CoA:NAD+ oxidoreductase (EC 1.1.1.157, 1.1.1.211, 1.1.1.35), encoded by Btus_1056 or Btus_1244 or Btus_2561 or Btus_3276.
- H2O + crotonoyl-CoA(4-) ⇌ (S)-3-hydroxybutanoyl-CoA(4-) in the intracellular. (S)-3-Hydroxybutanoyl-CoA hydro-lyase (EC 4.2.1.-, 4.2.1.116, 4.2.1.17, 4.2.1.55), encoded by Btus_2339.
- H2O + cis-aconitate(3-) ⇌ isocitrate(3-) in the intracellular. isocitrate hydro-lyase (cis-aconitate-forming) (EC 4.2.1.3), encoded by Btus_2539.
- CO(2) + 2-oxoglutarate + NADPH ⇌ NADP(+) + isocitrate(3-) in the intracellular. Isocitrate:NADP+ oxidoreductase (decarboxylating) (EC 1.1.1.42), encoded by Btus_2429.
- H(+) + malonyl-CoA(5-) + NADPH ⇌ CoA + 3-oxopropanoate + NADP(+) in the intracellular. 3-oxopropanoate:NADP+ oxidoreductase (CoA-malonylating) (EC 1.2.1.-, 1.2.1.18, 1.2.1.75), encoded by Btus_3089.
- (6R)-5,10-methylenetetrahydrofolate + NADP(+) ⇌ (6R)-5,10-methenyltetrahydrofolate + NADPH in the intracellular. 5,10-methylenetetrahydrofolate:NADP+ oxidoreductase (EC 1.5.1.5), encoded by Btus_0736.
- H2O + (6R)-5,10-methenyltetrahydrofolate ⇌ H(+) + 10-formyltetrahydrofolate(2-) in the intracellular. 5,10-Methenyltetrahydrofolate 5-hydrolase (decyclizing) (EC 3.5.4.9, 6.3.4.3), encoded by Btus_0736.
- ATP + formate + (6S)-5,6,7,8-tetrahydrofolate ⇌ 10-formyltetrahydrofolate(2-) + ADP + phosphate in the intracellular. Formate:tetrahydrofolate ligase (ADP-forming) (EC 3.5.4.9, 6.3.4.3), encoded by Btus_0821 or Btus_0822.
- formate + NADP(+) ⇌ CO(2) + NADPH in the intracellular. formate:NADP+ oxidoreductase (EC 1.2.1.2, 1.2.1.43), encoded by Btus_1100.
- 2 H(+) + CO(2) + 2 reduced ferredoxin + succinyl-CoA(5-) ⇌ CoA + 2 oxidized ferredoxin + 2-oxoglutarate in the intracellular. 2-oxoglutarate:ferredoxin oxidoreductase (decarboxylating) (EC 1.2.7.3), encoded by Btus_0491 or Btus_0492 or Btus_0313 or Btus_1381 or Btus_1382.
- CO(2) + reduced ferredoxin ⇌ oxidized ferredoxin + H2O + carbon monoxide(1+) in the intracellular. carbon-monoxide,water:ferredoxin oxidoreductase (EC 1.2.7.4), encoded by Btus_2010 or Btus_2332 or Btus_2333 or Btus_2630 or Btus_2632.
- H(+) + CO(2) + reduced ferredoxin + acetyl-CoA(4-) ⇌ CoA + oxidized ferredoxin + pyruvate in the intracellular. pyruvate:ferredoxin 2-oxidoreductase (CoA-acetylating) (EC 1.2.7.-, 1.2.7.1), encoded by Btus_0310 or Btus_0311 or Btus_0312 or Btus_0313 or Btus_0615 or Btus_0616 or Btus_0617 or Btus_1583 or Btus_1584 or Btus_2387 or Btus_2388 or Btus_2389.
- pyruvate + ATP + bicarbonate ⇌ H(+) + oxaloacetate + ADP + phosphate in the intracellular. Pyruvate:carbon-dioxide ligase (ADP-forming) (EC 6.4.1.1), encoded by Btus_1887.
- CoA + citrate + ATP ⇌ acetyl-CoA(4-) + oxaloacetate + ADP + phosphate in the intracellular. acetyl-CoA:oxaloacetate C-acetyltransferase [(pro-S)-carboxymethyl-forming, ADP-phosphorylating] (EC 2.3.3.8, 4.1.3.6), encoded by Btus_2368 or Btus_2400.
- diphosphate(3-) + AMP + acetyl-CoA(4-) ⇌ CoA + acetate + ATP in the intracellular. Acetate:CoA ligase (AMP-forming) (EC 6.2.1.1), encoded by Btus_0598 or Btus_0786 or Btus_1763.
- CoA + acetoacetyl-CoA(4-) ⇌ 2 acetyl-CoA(4-) in the intracellular. Acetyl-CoA:acetyl-CoA C-acetyltransferase (EC 2.3.1.16, 2.3.1.9), encoded by Btus_3242 or Btus_3277.
- H(+) + malonyl-CoA(5-) + ADP + phosphate ⇌ acetyl-CoA(4-) + ATP + bicarbonate in the intracellular. Acetyl-CoA:carbon-dioxide ligase (ADP-forming) (EC 6.4.1.2), encoded by Btus_0297 or Btus_0298 or Btus_0728 or Btus_0729 or Btus_2432 or Btus_2433.
- H(+) + (S)-methylmalonyl-CoA(5-) + ADP + phosphate ⇌ ATP + bicarbonate + propionyl-CoA(4-) in the intracellular. Propanoyl-CoA:carbon-dioxide ligase (ADP-forming) (EC 6.4.1.3), encoded by Btus_1315.
- H(+) + oxaloacetate + phosphate ⇌ CO(2) + H2O + phosphoenolpyruvate in the intracellular. phosphate:oxaloacetate carboxy-lyase (adding phosphate;phosphoenolpyruvate-forming) (EC 4.1.1.31), encoded by Btus_2447.
- pyruvate + ATP + phosphate ⇌ H(+) + diphosphate(3-) + AMP + phosphoenolpyruvate in the intracellular. ATP:pyruvate,phosphate phosphotransferase (EC 2.7.9.1), encoded by Btus_0781.
- H2O + pyruvate + ATP ⇌ 2 H(+) + AMP + phosphoenolpyruvate + phosphate in the intracellular. ATP:pyruvate,water phosphotransferase (EC 2.7.9.2), encoded by Btus_2430.
- H2O + cis-aconitate(3-) ⇌ citrate in the intracellular. citrate hydro-lyase (cis-aconitate-forming) (EC 4.2.1.3, 4.2.1.4), encoded by Btus_2539.
- succinyl-CoA(5-) ⇌ (R)-methylmalonyl-CoA(5-) in the intracellular. (R)-Methylmalonyl-CoA CoA-carbonylmutase (EC 5.4.99.2), encoded by Btus_1053 or Btus_1313 or Btus_1314.
- H2O + acryloyl-CoA(4-) ⇌ 3-hydroxypropanoyl-CoA(4-) in the intracellular. 3-Hydroxypropionyl-CoA hydro-lyase (EC 4.2.1.116, 4.2.1.17), encoded by Btus_2339.

Genes: Btus_0598, Btus_0786, Btus_1763, Btus_0491, Btus_0492, Btus_0313, Btus_1381, Btus_1382, Btus_1482, Btus_1483, Btus_0510, Btus_2615, Btus_2539, Btus_2428, Btus_1887, Btus_1056, Btus_1244, Btus_2561, Btus_3276, Btus_2339, Btus_3242, Btus_3277, Btus_1053, Btus_1313, Btus_1314, Btus_1315, Btus_2429, Btus_0781, Btus_0297, Btus_0298, Btus_0728, Btus_0729, Btus_2432, Btus_2433, Btus_3089, Btus_0635, Btus_0636, Btus_0637, Btus_0736, Btus_2010, Btus_2332, Btus_2333, Btus_2630, Btus_2632, Btus_0821, Btus_0822, Btus_0310, Btus_0311, Btus_0312, Btus_0615, Btus_0616, Btus_0617, Btus_1583, Btus_1584, Btus_2387, Btus_2388, Btus_2389, Btus_2368, Btus_2400, Btus_2447, Btus_2430, Btus_1100

Subsystem: Carbon fixation pathways in prokaryotes